EXCHANGE/DEMAND/SINK in an organism or community that the file does not name
Subsystem of reduced_model_S13 (LewisLabUCSD/iCHO3K), a genome-scale metabolic model of an organism or community that the file does not name. It holds 91 reactions and 32 genes.

1. fatty-acid--CoA ligase (n-C19:1)
   CoA + atp c10h12n5o13p3 + pristanic acid -> diphosphate + amp c10h12n5o7p + pristanoyl-coa; 2,6,10,14-tetramethylpentadecanoyl-coa  (peroxisome)
   Genes: Slc27a2 or Acsl1

2. transport of 2-methylcrotonoyl-CoA into cytosol
   trans-2-methylbut-2-enoyl-coa [mitochondrion] <-> trans-2-methylbut-2-enoyl-coa [cytosol]
   Genes: Dbi

3. production of tiglylcarnitine
   l-carnitine + trans-2-methylbut-2-enoyl-coa <-> CoA + tiglyl carnitine; (e)-2-methylbut-2-enoyl carnitin  (cytosol)
   Genes: Cpt1c or Cpt1a or Cpt1b

4. transport of tiglyl carnitine into the extra cellular fluid
   tiglyl carnitine; (e)-2-methylbut-2-enoyl carnitin [cytosol] -> tiglyl carnitine; (e)-2-methylbut-2-enoyl carnitin [extracellular space]

5. transport of (R)-3-hydroxybutanoyl-CoA into cytosol
   (r)-3-hydroxybutanoyl-coa(4-) [mitochondrion] <-> (r)-3-hydroxybutanoyl-coa(4-) [cytosol]
   Genes: Dbi

6. production of 3-hydroxybytyryl carnitinec
   l-carnitine + (r)-3-hydroxybutanoyl-coa(4-) <-> CoA + 3-hydroxy butyryl carnitine  (cytosol)
   Genes: Cpt1c or Cpt1a or Cpt1b

7. transport of 3-hydroxy butyryl carnitine into extra cellular space
   3-hydroxy butyryl carnitine [cytosol] -> 3-hydroxy butyryl carnitine [extracellular space]

8. production of adipoyl carnitine
   l-carnitine + adipoyl-coa; 5-carboxypentanoyl-coa <-> CoA + adipoyl carnitine; 5-carboxypentanoyl carnitine  (peroxisome)
   Genes: Crot

9. transport of adipoyl carnitine into cytosol
   adipoyl carnitine; 5-carboxypentanoyl carnitine [peroxisome] <-> adipoyl carnitine; 5-carboxypentanoyl carnitine [cytosol]
   Genes: Slc25a20

10. production of adipoylcarnitine
   l-carnitine + adipoyl-coa; 5-carboxypentanoyl-coa <-> CoA + adipoyl carnitine; 5-carboxypentanoyl carnitine  (cytosol)
   Genes: Cpt1c or Cpt1a or Cpt1b

11. thioesterification of adipoyl coA for release into cytosol
   h2o + adipoyl-coa; 5-carboxypentanoyl-coa -> H+ + CoA + adipic acid; hexane-1,6-dioic acid  (peroxisome)
   Genes: LOC100761464

12. transport into cytosol (diffusion)
   adipic acid; hexane-1,6-dioic acid [peroxisome] <-> adipic acid; hexane-1,6-dioic acid [cytosol]

13. activation of adipic acid for formation of adipoyl carnitine
   atp c10h12n5o13p3 + CoA + adipic acid; hexane-1,6-dioic acid -> amp c10h12n5o7p + diphosphate + adipoyl-coa; 5-carboxypentanoyl-coa  (cytosol)

14. transport of Alanylalanine by the apical PEPT1 amino acid transporters across the brush border cells of the enterocytes of the intestine and renal cells
   H+ [extracellular space] + d-alanyl-d-alanine [extracellular space] -> H+ [cytosol] + d-alanyl-d-alanine [cytosol]
   Genes: Slc15a1

15. Hydrolysis of Alanylalanine
   h2o + d-alanyl-d-alanine -> 2 l-alanine  (cytosol)
   Genes: Cndp1 or Cndp2

16. transport of Alanine by y+LAT1 or y+LAT2 with co-transporter of h in small intestine and kidney
   l-argininium(1+) [cytosol] + H+ [extracellular space] + l-alanine [extracellular space] -> H+ [cytosol] + l-alanine [cytosol] + l-argininium(1+) [extracellular space]
   Genes: (Slc3a2 and Slc7a6) or (Slc3a2 and Slc7a7)

17. transport of beta alanine into the intestinal cells by beta transport system
   2 sodium [extracellular space] + beta-alanine [extracellular space] + chloride [extracellular space] -> beta-alanine [cytosol] + 2 sodium [cytosol] + chloride [cytosol]
   Genes: Slc6a6

18. production of 3-OHdecanoylcarnitinec
   l-carnitine + (s)-3-hydroxydecanoyl-coa <-> CoA + 3-hydroxydecanoylcarnitine  (cytosol)
   Genes: Cpt1c or Cpt1a or Cpt1b

19. transport of 3-hydroxydecanoyl carnitine into extra cellular space
   3-hydroxydecanoylcarnitine [cytosol] -> 3-hydroxydecanoylcarnitine [extracellular space]

20. transport of acetylcarnitine from peroxisomes to cytosol
   o acetylcarnitine c9h17no4 [peroxisome] <-> o acetylcarnitine c9h17no4 [cytosol]
   Genes: Slc25a20

21. production of propionylcarnitine
   propanoyl-coa + l-carnitine <-> CoA + propionyl-carnitine  (cytosol)
   Genes: Cpt1a or Cpt1b or Cpt1c

22. production of butyrylcarnitine
   l-carnitine + butanoyl-coa <-> CoA + butyryl carnitine  (cytosol)
   Genes: Cpt1a or Cpt1b or Cpt1c

23. transport of bytyrylcarnitine into mitochondrial matrix
   butyryl carnitine [cytosol] -> butyryl carnitine [mitochondrion]
   Genes: Slc25a20

24. production of octanoylcarnitine
   l-carnitine + octenoyl coenzyme a <-> CoA + octanoyl carnitine  (cytosol)
   Genes: Cpt1c or Cpt1a or Cpt1b

25. transport of dimethylnonanoylcarnitine from peroxisomes to cytosol
   4,8 dimethylnonanoyl carnitine [peroxisome] -> 4,8 dimethylnonanoyl carnitine [cytosol]
   Genes: Slc25a20

26. transport of Glutamine by y+LAT1 or y+LAT2 with co-transporter of h in small intestine and kidney
   l-argininium(1+) [cytosol] + H+ [extracellular space] + l-glutamine [extracellular space] -> H+ [cytosol] + l-glutamine [cytosol] + l-argininium(1+) [extracellular space]
   Genes: (Slc3a2 and Slc7a6) or (Slc3a2 and Slc7a7)

27. transport of Glycyl-glycine by the apical PEPT1 amino acid transporters across the brush border cells of the enterocytes of the intestine and renal cells
   glycylglycine c4h8n2o3 [extracellular space] -> glycylglycine c4h8n2o3 [cytosol]
   Genes: Slc15a1

28. hydrolysis of glycylycine for uptake
   h2o + glycylglycine c4h8n2o3 -> 2 glycine  (cytosol)
   Genes: Cndp1 or Cndp2

29. hydrolysis of glycylproline in the small intestine for cellular uptake
   h2o + l-prolinylglycine <-> l-proline + glycine  (cytosol)
   Genes: Pepd

30. transport of Glycylleucine by the apical PEPT1 amino acid transporters across the brush border cells of the enterocytes of the intestine and renal cells
   H+ [extracellular space] + glycylleucine [extracellular space] -> H+ [cytosol] + glycylleucine [cytosol]
   Genes: Slc15a1

31. hydrolysis of Glycylleucine in the small intestine for cellular uptake, EC 3.4.11.2
   h2o + glycylleucine -> glycine + l-leucine  (cytosol)
   Genes: Dpep1 or Cndp2

32. transport of 3,4-Dihydroxy-L-phenylalanine by LAT1 in association with 4F2hc, across the apical surface of the membranes.
   l-leucine [cytosol] + 3,4-dihydroxy-l-phenylalanine; L-Dopa [extracellular space] -> 3,4-dihydroxy-l-phenylalanine; L-Dopa [cytosol] + l-leucine [extracellular space]
   Genes: Slc7a5 and Slc3a2

33. transport of Leucine by y+LAT1 or y+LAT2 with co-transporter of h in small intestine and kidney
   l-argininium(1+) [cytosol] + H+ [extracellular space] + l-leucine [extracellular space] -> H+ [cytosol] + l-leucine [cytosol] + l-argininium(1+) [extracellular space]
   Genes: (Slc3a2 and Slc7a6) or (Slc3a2 and Slc7a7)

34. hydrolysis of Leucylleucine in the small intestine for cellular uptake, EC 3.4.13
   h2o + leucylleucine <-> 2 l-leucine  (cytosol)
   Genes: Lap3

35. transport of Glycylproline by the apical PEPT1 amino acid transporters across the brush border cells of the enterocytes of the intestine and renal cells
   H+ [extracellular space] + glycylproline [extracellular space] -> H+ [cytosol] + glycylproline [cytosol]
   Genes: Slc15a1

36. hydrolysis of Prolylglycine in the small intestine for cellular uptake, EC 3.4.13.18
   h2o + glycylproline -> l-proline + glycine  (cytosol)
   Genes: Pepd

37. Transport of Glycylsarcosine by the apical PEPT1 amino acid transporters across the brush border cells of the enterocytes of the intestine, renal cells and brain.
   H+ [extracellular space] + glycylsarcosine [extracellular space] -> H+ [cytosol] + glycylsarcosine [cytosol]
   Genes: Slc15a1

38. Hydrolysis of glycylsarcosine for uptake
   h2o + glycylsarcosine -> glycine + sarcosine c3h7no2  (cytosol)
   Genes: Tpp1

39. transport of (S)-3-Hydroxydodecanoyl-CoA from mitochondria into the cytosol
   (s)-3-hydroxydodecanoyl-coa [mitochondrion] <-> (s)-3-hydroxydodecanoyl-coa [cytosol]
   Genes: Dbi

40. production of 3-OHdodecanoylcarnitinec
   l-carnitine + (s)-3-hydroxydodecanoyl-coa <-> CoA + 3-hydroxydodecanoylcarnitine  (cytosol)
   Genes: Cpt1c or Cpt1a or Cpt1b

41. transport of 3-hydroxydodecanoyl carnitine into extra cellular space
   3-hydroxydodecanoylcarnitine [cytosol] -> 3-hydroxydodecanoylcarnitine [extracellular space]

42. transport of 3-hydroxyhexadecanoylcoa from mitochondria into the cytosol
   3-hydroxyhexadecanoylcoa [mitochondrion] <-> 3-hydroxyhexadecanoylcoa [cytosol]
   Genes: Dbi

43. production of 3-hydroxyhexadecanoylcarnitinec
   l-carnitine + 3-hydroxyhexadecanoylcoa <-> CoA + 3-hydroxyhexadecanoylcarnitine  (cytosol)
   Genes: Cpt1a or Cpt1b or Cpt1c

44. transport of 3-hydroxyhexadecanoyl carnitine into extra cellular space
   3-hydroxyhexadecanoylcarnitine [cytosol] -> 3-hydroxyhexadecanoylcarnitine [extracellular space]

45. Transport of L-Histidine by y+LAT1 or y+LAT2 transporters in small intestine and kidney
   l-argininium(1+) [cytosol] + sodium [extracellular space] + l-histidine [extracellular space] -> l-histidine [cytosol] + sodium [cytosol] + l-argininium(1+) [extracellular space]
   Genes: (Slc3a2 and Slc7a6) or (Slc7a7 and Slc3a2)

46. Transport of Histidine by y+LAT1 or y+LAT2 with co-transporter of h in small intestine and kidney
   l-argininium(1+) [cytosol] + H+ [extracellular space] + l-histidine [extracellular space] -> H+ [cytosol] + l-histidine [cytosol] + l-argininium(1+) [extracellular space]
   Genes: (Slc3a2 and Slc7a6) or (Slc7a7 and Slc3a2)

47. transport of (S)-3-Hydroxytetradecanoyl-CoA from mitochondria into the cytosol
   (s)-3-hydroxytetradecanoyl-coa [mitochondrion] <-> (s)-3-hydroxytetradecanoyl-coa [cytosol]
   Genes: Dbi

48. production of 3-hydroxytetradecanoylcarnitine
   l-carnitine + (s)-3-hydroxytetradecanoyl-coa <-> CoA + 3-hydroxy-tetradecanoyl carnitine  (cytosol)
   Genes: Cpt1c or Cpt1a or Cpt1b

49. transport of 3-hydroxy-tetradecanoyl carnitine into extra cellular space
   3-hydroxy-tetradecanoyl carnitine [cytosol] -> 3-hydroxy-tetradecanoyl carnitine [extracellular space]

50. transport of Isovaleryl-CoA from mitochondria into cytosol
   isovaleryl-coa [mitochondrion] -> isovaleryl-coa [cytosol]
   Genes: Dbi

51. production of isovalerylcarnitine
   l-carnitine + isovaleryl-coa <-> CoA + isovaleryl carnitine  (cytosol)
   Genes: Cpt1c or Cpt1a or Cpt1b

52. transport of isovaleryl carnitine into the extra cellular space
   isovaleryl carnitine [cytosol] -> isovaleryl carnitine [extracellular space]

53. transport of Leucylleucine by the apical PEPT1 amino acid transporters across the brush border cells of the enterocytes of the intestine and renal cells
   H+ [extracellular space] + leucylleucine [extracellular space] -> H+ [cytosol] + leucylleucine [cytosol]
   Genes: Slc15a1

54. uptake of linoleic acid by the enterocytes
   atp c10h12n5o13p3 [cytosol] + CoA [cytosol] + Linoleic Acid [extracellular space] -> amp c10h12n5o7p [cytosol] + diphosphate [cytosol] + linoleic coenzyme a [cytosol]
   Genes: Slc27a4

55. Malonyl-CoA Decarboxylase cytoplasmic, EC 4.1.1.9
   H+ + malonyl coa c24h33n7o19p3s -> co2 + acetyl-coa  (cytosol)
   Genes: Mlycd

56. transport of Methionine by y+LAT1 or y+LAT2 with co-transporter of h in small intestine and kidney
   l-argininium(1+) [cytosol] + H+ [extracellular space] + l-methionine [extracellular space] -> H+ [cytosol] + l-methionine [cytosol] + l-argininium(1+) [extracellular space]
   Genes: (Slc3a2 and Slc7a6) or (Slc3a2 and Slc7a7)

57. uptake of octadecenoate by the enterocytes
   atp c10h12n5o13p3 [cytosol] + CoA [cytosol] + octadecenoate (n-c18:1) [extracellular space] -> amp c10h12n5o7p [cytosol] + diphosphate [cytosol] + octadecenoyl-coa (n-c18:1coa) [cytosol]
   Genes: Slc27a4

58. transport of Phenylalanine by y+LAT1 or y+LAT2 with co-transporter of h in small intestine and kidney
   l-argininium(1+) [cytosol] + H+ [extracellular space] + l-phenylalanine [extracellular space] -> H+ [cytosol] + l-phenylalanine [cytosol] + l-argininium(1+) [extracellular space]
   Genes: (Slc3a2 and Slc7a6) or (Slc3a2 and Slc7a7)

59. transport of palmitoyl coA into the enterocytes
   palmitoyl-coa (n-c16:0coa) [cytosol] <-> palmitoyl-coa (n-c16:0coa) [endoplasmic reticulum]
   Genes: Fabp1 or Fabp2 or Fabp3 or Fabp4 or Fabp5 or Fabp6 or Fabp7

60. transport of pristanoylcoa from cytosol to peroxisomes.
   atp c10h12n5o13p3 [cytosol] + h2o [cytosol] + pristanoyl-coa; 2,6,10,14-tetramethylpentadecanoyl-coa [cytosol] -> H+ [cytosol] + phosphate [cytosol] + adp c10h12n5o10p2 [cytosol] + pristanoyl-coa; 2,6,10,14-tetramethylpentadecanoyl-coa [peroxisome]
   Genes: Abcd3 or Abcd4

61. transport of Prolylglycine by the apical PEPT1 amino acid transporters across the brush border cells of the enterocytes of the intestine and renal cells
   H+ [extracellular space] + l-prolinylglycine [extracellular space] -> H+ [cytosol] + l-prolinylglycine [cytosol]
   Genes: Slc15a1

62. uptake of Rtotal2 by enterocytes
   atp c10h12n5o13p3 [cytosol] + CoA [cytosol] + r total 2 position [extracellular space] -> amp c10h12n5o7p [cytosol] + diphosphate [cytosol] + rtotal2coa c [cytosol]
   Genes: Slc27a4

63. uptake of Rtotal3 by enterocytes
   atp c10h12n5o13p3 [cytosol] + CoA [cytosol] + r total 3 position [extracellular space] -> amp c10h12n5o7p [cytosol] + diphosphate [cytosol] + rtotal3coa c [cytosol]
   Genes: Slc27a4

64. uptake of Rtotal by enterocytes
   atp c10h12n5o13p3 [cytosol] + CoA [cytosol] + rtotal c [extracellular space] -> amp c10h12n5o7p [cytosol] + diphosphate [cytosol] + rtotalcoa c [cytosol]
   Genes: Slc27a4

65. thioesterification of suberyl coa for release into cytosol
   h2o + suberyl-coa; octadioyl-coa -> H+ + CoA + suberic acid  (peroxisome)
   Genes: LOC100761464

66. transport of suberic acid into cytosol (diffusion)
   suberic acid [peroxisome] <-> suberic acid [cytosol]

67. activation of suberic acid for formation of suberyl carnitine
   atp c10h12n5o13p3 + CoA + suberic acid -> amp c10h12n5o7p + diphosphate + suberyl-coa; octadioyl-coa  (cytosol)

68. production of suberylcarnitine
   suberyl-coa; octadioyl-coa + l-carnitine <-> CoA + suberyl carnitine; octanedioyl carnitine  (cytosol)
   Genes: Cpt1c or Cpt1a or Cpt1b

69. transport of suberyl carnitine into cytosol
   suberyl carnitine; octanedioyl carnitine [peroxisome] <-> suberyl carnitine; octanedioyl carnitine [cytosol]
   Genes: Slc25a20

70. transport of phytanoylcoa from cytosol to peroxisomes.
   atp c10h12n5o13p3 [cytosol] + h2o [cytosol] + phytanoyl-coa(4-) [cytosol] -> H+ [cytosol] + phosphate [cytosol] + adp c10h12n5o10p2 [cytosol] + phytanoyl-coa(4-) [peroxisome]
   Genes: Abcd3

71. production of sebacoyl carnitine
   l-carnitine + sebacoyl coenzyme a <-> CoA + sebacoyl carnitine; decanedioyl carnitin  (peroxisome)
   Genes: Crot

72. transport of sebacoyl carnitine into cytosol
   sebacoyl carnitine; decanedioyl carnitin [peroxisome] <-> sebacoyl carnitine; decanedioyl carnitin [cytosol]
   Genes: Slc25a20

73. production of sebacoylcarnitine
   l-carnitine + sebacoyl coenzyme a <-> CoA + sebacoyl carnitine; decanedioyl carnitin  (cytosol)
   Genes: Cpt1c or Cpt1a or Cpt1b

74. thioesterification of sebacoylcoa for release into cytosol
   h2o + sebacoyl coenzyme a -> H+ + CoA + sebacicacid  (peroxisome)
   Genes: LOC100761464

75. transport of sebacic acid into cytosol (diffusion)
   sebacicacid [peroxisome] <-> sebacicacid [cytosol]

76. activation of sebacic acidd
   atp c10h12n5o13p3 + CoA + sebacicacid -> amp c10h12n5o7p + diphosphate + sebacoyl coenzyme a  (cytosol)

77. production of suberyl carnitine
   l-carnitine + suberyl-coa; octadioyl-coa <-> CoA + suberyl carnitine; octanedioyl carnitine  (peroxisome)
   Genes: Crot

78. production of succinyl carnitine
   l-carnitine + succinyl-coa <-> CoA + succinyl carnitine  (peroxisome)
   Genes: Crot

79. transport of succinyl carnitine into cytosol
   succinyl carnitine [peroxisome] <-> succinyl carnitine [cytosol]
   Genes: Slc25a20

Boundary reactions, cytosol, leaves the system: beta-tocopherol; 2-keto-3-deoxy-d-glycero-d-galactononic acid; phytosphingosine-1-phosphate; indole-5,6-quinone.

Boundary reactions, endoplasmic reticulum, leaves the system: deacylated-glycophosphatidylinositol (gpi)-anchored protein.

Boundary reactions, Golgi apparatus, leaves the system: (gal)1 (glcnac)1 (man)1 (ser/thr)1; (gal)2 (glcnac)2 (man)1 (ser/thr)1.

Boundary reactions, endoplasmic reticulum, both ways: protein-linked serine or threonine residue (o-glycosylation site).

Boundary reactions, extracellular space, both ways: 3-hydroxy tetradecenoyl-7-carnitine.

Boundary reactions, nucleus, leaves the system: ganglioside gm1.

Boundary reactions, lysosome, leaves the system: gd3.

Boundary reactions, mitochondrion, leaves the system: cob ii alamin c62h88con13o14p.

Genes: Slc7a5, Slc3a2, Slc27a2, Acsl1, Dbi, Crot, LOC100761464, Cndp1, Cndp2, Slc15a1, Slc7a6, Slc7a7, Slc6a6, Cpt1c, Cpt1a, Cpt1b, Slc25a20, Dpep1, Pepd, Tpp1, Lap3, Slc27a4, Mlycd, Fabp1, Fabp2, Fabp3, Fabp4, Fabp5, Fabp6, Fabp7, Abcd3, Abcd4